Thiamine metabolism in Vibrio tubiashii ATCC 19109
Subsystem of KBase model GCF_000772105.1, a genome-scale metabolic model of Vibrio tubiashii ATCC 19109. It holds 6 reactions and 5 genes.
The model file names no subsystems; reactions are grouped by the subsystem or pathway that their identifiers have in BiGG, VMH, KEGG or MetaCyc, so a group may be only a fragment of its pathway.

reaction | equation | compartment | EC | gene rule | PMID
rxn02484_c0: ATP:4-amino-5-hydroxymethyl-2-methylpyrimidine 5-phosphotransferase | ATP + Toxopyrimidine <-> ADP + H+ + 4-Amino-5-phosphomethyl-2-methylpyrimidine | cytosol | 2.7.1.49 | thiD | -
rxn03108_c0: ATP:4-amino-2-methyl-5-phosphomethylpyrimidine phosphotransferase | ATP + H+ + 4-Amino-5-phosphomethyl-2-methylpyrimidine <-> ADP + 4-Amino-2-methyl-5-diphosphomethylpyrimidine | cytosol | 2.7.4.7 | thiD | -
rxn02305_c0: 2-methyl-4-amino-5-hydroxymethylpyrimidine-diphosphate:4-methyl-5-(2-phosphoethyl)-thiazole 2-methyl-4-aminopyridine-5-methenyltransferase | 4-Methyl-5--2-phosphoethyl-thiazole + 4-Amino-2-methyl-5-diphosphomethylpyrimidine <-> PPi + Thiamine phosphate | cytosol | 2.5.1.3 | IX91_RS14935 | -
rxn00438_c0: ATP:thiamin-phosphate phosphotransferase | ATP + H+ + Thiamine phosphate <-> ADP + TPP | cytosol | 2.7.4.16 | thiL | -
rxn01538_c0: ATP:thiamine phosphotransferase | ATP + Thiamin <-> ADP + H+ + Thiamine phosphate | cytosol | 2.7.1.89 | IX91_RS09505 | -
rxn03909_c0: 1-Deoxy-D-xylulose-5-phosphate pyruvate-lyase (carboxylating) | Pyruvate + H+ + Glyceraldehyde3-phosphate -> CO2 + 1-deoxy-D-xylulose5-phosphate | cytosol | 2.2.1.7 | dxs | -